Cardiolipin Biosynthesis CL(10:0/14:0/23:1(9Z)/25:1(11Z)) (PW004262)

Organism: Saccharomyces cerevisiae S288C
Source: YMDB

Proteins:
Probable 1-acyl-sn-glycerol-3-phosphate acyltransferase (SLC1, YDL052C, P33333); Glycerol-3-phosphate O-acyltransferase 1 (GPT1, YBL011W, P32784); Glycerol-3-phosphate O-acyltransferase 2 (GPT2, YKR067W, P36148); Lysophospholipid acyltransferase (ALE1, YOR175C, Q08548); CDP-diacylglycerol--glycerol-3-phosphate 3-phosphatidyltransferase (PGS1, YCL004W, P25578); Phosphatidate cytidylyltransferase (CDS1, YBR029C, P38221); Cardiolipin synthase (CRD1, YDL142C, Q07560); Lipase 5 (TGL5, YOR081C, Q12043); Lipase 4 (TGL4, YKR089C, P36165); Phosphatidylglycerophosphatase GEP4, mitochondrial (GEP4, YHR100C, P38812); Taz1p (N1NWI7); Cld1p (N1P9W4); Mitochondrial distribution and morphology protein 35 (MDM35, YKL053C-A, O60200); Mitochondrial distribution and morphology protein 10 (MDM10, YAL010C, P18409); Maintenance of mitochondrial morphology protein 1 (MMM1, YLL006W, P41800); Mitochondrial distribution and morphology protein 34 (MDM34, YGL219C, P53083); Phosphatidate cytidylyltransferase, mitochondrial (TAM41, YGR046W, P53230); Protein UPS1, mitochondrial (UPS1, YLR193C, Q05776); Lysophosphatidic acid:oleoyl-CoA acyltransferase 1 (LOA1, YPR139C, Q06508); Mitochondrial distribution and morphology protein 12 (MDM12, YOL009C, Q92328)

Metabolites:
Coenzyme A; Glycerol 3-phosphate; Pyrophosphate; LPA(16:0/0:0); Cytidine triphosphate; Palmityl-CoA; Dihydroxyacetone phosphate; Cytidine monophosphate; NADPH; NADP; hexadec-2-enoyl-CoA; palmitoyl-CoA; hydron; water; phosphate; PA(16:0/16:1(9Z)); CL(10:0/14:0/23:1(9Z)/25:1(11Z)); 1-MLCL(0:0/16:0/16:0/16:0); 2-MLCL(16:0/16:0/16:0/0:0); CDP-DG(10:0/14:0); CDP-DG(23:1(9Z)/25:1(11Z)); PA(10:0/14:0); PGP(16:0/16:0); PG(16:0/16:0); Glycerone phosphate

Reactions of these enzymes among the pathway's metabolites:
1. PA(10:0/14:0) + Hydrogen Ion + Cytidine triphosphate => Pyrophosphate + CDP-DG(10:0/14:0); enzyme: Phosphatidate cytidylyltransferase (CDS1), Phosphatidate cytidylyltransferase, mitochondrial (TAM41)
2. CDP-DG(10:0/14:0) + Glycerol 3-phosphate => PGP(16:0/16:0) + Hydrogen Ion + Cytidine monophosphate; enzyme: CDP-diacylglycerol--glycerol-3-phosphate 3-phosphatidyltransferase (PGS1)
3. PGP(16:0/16:0) + water => phosphate + PG(16:0/16:0); enzyme: Phosphatidylglycerophosphatase GEP4, mitochondrial (GEP4)
4. PG(16:0/16:0) + CDP-DG(23:1(9Z)/25:1(11Z)) => Cytidine monophosphate + Hydrogen Ion + CL(10:0/14:0/23:1(9Z)/25:1(11Z)); enzyme: Cardiolipin synthase (CRD1)
5. CL(10:0/14:0/23:1(9Z)/25:1(11Z)) => 1-MLCL(0:0/16:0/16:0/16:0); enzyme: Cld1p (N1P9W4)
6. 2-MLCL(16:0/16:0/16:0/0:0) => CL(10:0/14:0/23:1(9Z)/25:1(11Z)); enzyme: Taz1p (N1NWI7)